Arginine and proline metabolism in Thermodesulfatator indicus DSM 15286
Subsystem of KBase model GCF_000217795.1, a genome-scale metabolic model of Thermodesulfatator indicus DSM 15286. It holds 13 reactions and 10 genes.
The model file names no subsystems; reactions are grouped by the subsystem or pathway that their identifiers have in BiGG, VMH, KEGG or MetaCyc, so a group may be only a fragment of its pathway.

reaction | equation | compartment | EC | gene rule | PMID
N2-Acetyl-L-ornithine:2-oxoglutarate aminotransferase | 2-Oxoglutarate + N-Acetylornithine <-> L-Glutamate + 2-Acetamido-5-oxopentanoate | cytosol | 2.6.1.11 | THEIN_RS05060 | -
ATP:L-glutamate 5-phosphotransferase | ATP + L-Glutamate <-> ADP + L-Glutamyl 5-phosphate | cytosol | 2.7.2.11 | THEIN_RS05250 | -
L-glutamate-5-semialdehyde:NADP+ 5-oxidoreductase (phosphorylating) | NADPH + H+ + L-Glutamyl 5-phosphate -> NADP + Phosphate + L-Glutamate5-semialdehyde | cytosol | 1.2.1.41 | THEIN_RS08645 | -
L-glutamate 5-semialdehyde dehydratase (spontaneous) | L-Glutamate5-semialdehyde -> H2O + H+ + 1-Pyrroline-5-carboxylate | cytosol | - | - | -
L-Proline:NADP+ 5-oxidoreductase | NADP + L-Proline <-> NADPH + 2 H+ + 1-Pyrroline-5-carboxylate | cytosol | 1.5.1.2 | THEIN_RS06610 | -
L-Proline:NAD+ 5-oxidoreductase | NAD + L-Proline <-> NADH + 2 H+ + 1-Pyrroline-5-carboxylate | cytosol | 1.5.1.2 | THEIN_RS06610 | -
Acetyl-CoA:L-glutamate N-acetyltransferase | Acetyl-CoA + L-Glutamate -> CoA + H+ + N-Acetyl-L-glutamate | cytosol | 2.3.1.1 | THEIN_RS04065 and THEIN_RS03860 | -
N2-Acetyl-L-ornithine:L-glutamate N-acetyltransferase | L-Glutamate + N-Acetylornithine <-> Ornithine + N-Acetyl-L-glutamate | cytosol | 2.3.1.35 | THEIN_RS03860 | -
Carbamoyl-phosphate:L-ornithine carbamoyltransferase | Ornithine + Carbamoylphosphate -> Phosphate + H+ + Citrulline | cytosol | 2.1.3.3 | THEIN_RS05615 | -
L-ornithine carboxy-lyase (putrescine-forming) | Ornithine + H+ -> CO2 + Putrescine | cytosol | 4.1.1.17 | - | -
ATP:N-acetyl-L-glutamate 5-phosphotransferase | ATP + N-Acetyl-L-glutamate <-> ADP + n-acetylglutamyl-phosphate | cytosol | 2.7.2.8 | THEIN_RS02375 | -
N-acetyl-L-glutamate-5-semialdehyde:NADP+ 5-oxidoreductase (phosphrylating) | NADPH + H+ + n-acetylglutamyl-phosphate -> NADP + Phosphate + 2-Acetamido-5-oxopentanoate | cytosol | 1.2.1.38 | THEIN_RS06990 | -
Agmatine amidinohydrolase | H2O + Agmatine -> Urea + Putrescine | cytosol | 3.5.3.11 | THEIN_RS09555 | -